AGORA2 Fusobacterium nucleatum subsp animalis 21 1A: Ubiquinone and other terpenoid-quinone biosynthesis
Organism: Fusobacterium nucleatum subsp animalis 21 1A
15 reactions and 3 genes.

- 4-hydroxybenzoate + all-trans-Octaprenyl diphosphate => 3-Octaprenyl-4-hydroxybenzoate + Diphosphate in the cytosol. Hydroxybenzoate octaprenyltransferase (EC 2.5.1.39), no gene assigned.
- 3-Octaprenyl-4-hydroxybenzoate + H+ => 2-Octaprenylphenol + CO2 in the cytosol. Octaprenyl-hydroxybenzoate decarboxylase (EC 4.1.1.-), no gene assigned.
- 2-Octaprenylphenol + 2 ATP + 3 H2O + NAD+ => 2-Octaprenyl-6-hydroxyphenol + 2 ADP + 3 H+ + NADH + 2 phosphate in the cytosol. 2-Octaprenylphenol hydroxylase (anaerobic), no gene assigned.
- 2-Octaprenyl-6-hydroxyphenol + S-Adenosyl-L-methionine => 2-Octaprenyl-6-methoxyphenol + S-Adenosyl-L-homocysteine + H+ in the cytosol. 2-octaprenyl-6-hydroxyphenol methylase (EC 2.1.1.222, 2.1.1.64), no gene assigned.
- 2-Octaprenyl-6-methoxyphenol + 2 ATP + 3 H2O + NAD+ => 2-Octaprenyl-6-methoxy-1,4-benzoquinol + 2 ADP + 3 H+ + NADH + 2 phosphate in the cytosol. 2-octaprenyl-6-methoxyphenol hydroxylase (anaerobic) (EC 1.14.13.-), no gene assigned.
- 2-Octaprenyl-6-methoxy-1,4-benzoquinol + S-Adenosyl-L-methionine => 2-Octaprenyl-3-methyl-6-methoxy- 1,4-benzoquinol + S-Adenosyl-L-homocysteine + H+ in the cytosol. 2-Octaprenyl-6-methoxy-benzoquinol methylase (EC 2.1.1.201), no gene assigned.
- 2-Octaprenyl-3-methyl-6-methoxy- 1,4-benzoquinol + 2 ATP + 3 H2O + NAD+ => 2-Octaprenyl-3-methyl-5-hydroxy-6-methoxy-1,4-benzoquinol + 2 ADP + 3 H+ + NADH + 2 phosphate in the cytosol. 2-Octaprenyl-3-methyl-6-methoxy-1,4-benzoquinol hydroxylase (anaerobic) (EC 1.14.13.-), no gene assigned.
- 2-Octaprenyl-3-methyl-5-hydroxy-6-methoxy-1,4-benzoquinol + S-Adenosyl-L-methionine => S-Adenosyl-L-homocysteine + H+ + Ubiquinol-8 in the cytosol. 3-Dimethylubiquinonol 3-methyltransferase (EC 2.1.1.64), no gene assigned.
- S-Adenosyl-L-homocysteine + H+ + Menaquinone 7 => 2-Demethylmenaquinone 7 + S-Adenosyl-L-methionine in the cytosol. S-adenosylmethione:2-demthylmenaquinone methyltransferase (menaquinone 7), reversed (EC 2.1.1.163), no gene assigned.
- 2-Demethylmenaquinone 7 + CO2 + NADH + Diphosphate => 1,4-Dihydroxy-2-naphthoate + all-trans-Heptaprenyl diphosphate + NAD+ in the cytosol. 1,4-dihydroxy-2-naphthoate polyprenyltransferase (EC 2.5.1.74), no gene assigned.
- 1,4-Dihydroxy-2-naphthoate + Phytyl diphosphate <=> CO2 + Demethylphylloquinone + H+ + Diphosphate in the cytosol. 1,4-dihydroxy-2-naphthoate octaprenyltransferase (EC 2.5.1.74), encoded by WP_008795027.1.
- 1,4-Dihydroxy-2-naphthoate + all-trans-Octaprenyl diphosphate => 2-Demethylmenaquinone 8 + CO2 + H+ + Diphosphate in the cytosol. 1,4-dihydroxy-2-naphthoate octaprenyltransferase, encoded by 469601.8.203.peg.
- 2-Demethylmenaquinone 8 + S-Adenosyl-L-methionine <=> S-Adenosyl-L-homocysteine + H+ + Menaquinone 8 in the cytosol. S-adenosylmethione:2-demthylmenaquinone methyltransferase (menaquinone 8), encoded by 469601.8.202.peg.
- 1,4-Dihydroxy-2-naphthoate + H+ + all-trans-Octaprenyl diphosphate => 2-Demethylmenaquinol 8 + CO2 + Diphosphate in the cytosol. 1,4-dihydroxy-2-naphthoate octaprenyltransferase (EC 2.5.1.74), encoded by WP_008795027.1.
- 2-Demethylmenaquinol 8 + S-Adenosyl-L-methionine => S-Adenosyl-L-homocysteine + H+ + Menaquinol 8 in the cytosol. S-adenosylmethione:2-demthylmenaquinole methyltransferase (menaquinone 8) (EC 2.1.1.163), no gene assigned.